iCTH775 (maranasgroup/iCTH669): Reactions with no subsystem
Organism: an organism or community that the file does not name
64 reactions and 118 genes.

reaction | equation | compartment | EC | gene rule | PMID
APL: 2-Acetolactate pyruvate-lyase (carboxylating) | 2 Hydroxyethyl ThPP c + Pyruvate_c → ALCTT_c + TPP_c | cytosol | 2.2.1.6 | CLO1313_RS00530_CDS_1 or CLO1313_RS00535_CDS_1 or CLO1313_RS01575_CDS_1 | -
TRNACCAT: CTP,CTP,ATP:tRNA cytidylyl,cytidylyl,adenylyltransferase | ATP_c + 2 CTP_c + cpd28576_c → 3 PPi_c + cpd28600_c | cytosol | 2.7.7.72 | CLO1313_RS04405_CDS_1 or CLO1313_RS07765_CDS_1 | -
other_biomass: C. therm biomass objective function for cellulose grown cultures, other components | 0.745271 K plus c + 0.107341 Mg_c + 0.0036403 Iron (Fe3+) + 0.00338162 Ca2 plus c + 0.0151798 Phosphate_c + 0.000968343 PPi_c + 0.0173092 NAD_c + 0.00499027 AMP_c + 0.0031965 ATP_c + 0.00274462 ADP_c + 0.00109578 CMP_c + 0.00100075 NADP_c + 0.000578699 CTP_c + 0.000564103 GMP_c + 0.000462947 GTP_c + 0.000277048 CDP_c + 0.000224862 NADPH_c + 0.000209928 GTP_c + 0.00364719 glycerol teichoic acid unlinked unsubstituted + 0.00236238 Alanyl-glycerol teichoic acid + 0.00183095 glycerol teichoic acid unlinked glucose substituted + 0.00314474 minor teichoic acid (tcam, acetylgalactosamine glucose phosphate) → biomass sub-pseudometabolite, all other components | cytosol | - | CLO1313_RS07070_CDS_1 or CLO1313_RS14510_CDS_1 or CLO1313_RS03210_CDS_1 or CLO1313_RS09150_CDS_1 or CLO1313_RS09045_CDS_1 or CLO1313_RS02665_CDS_1 or CLO1313_RS11155_CDS_1 or CLO1313_RS09915_CDS_1 or CLO1313_RS11090_CDS_1 or CLO1313_RS08010_CDS_1 or CLO1313_RS15440_CDS_1 or CLO1313_RS08090_CDS_1 or CLO1313_RS07205_CDS_1 or CLO1313_RS04370_CDS_1 or CLO1313_RS13955_CDS_1 or CLO1313_RS07470_CDS_1 or CLO1313_RS02020_CDS_1 or CLO1313_RS07515_CDS_1 or CLO1313_RS03220_CDS_1 or CLO1313_RS09910_CDS_1 or CLO1313_RS02025_CDS_1 or CLO1313_RS08560_CDS_1 or CLO1313_RS08595_CDS_1 or CLO1313_RS09145_CDS_1 or CLO1313_RS10235_CDS_1 or CLO1313_RS12825_CDS_1 or CLO1313_RS09890_CDS_1 or CLO1313_RS04360_CDS_1 or CLO1313_RS13380_CDS_1 or CLO1313_RS09185_CDS_1 or CLO1313_RS02085_CDS_1 or CLO1313_RS08380_CDS_1 or CLO1313_RS08095_CDS_1 or CLO1313_RS07080_CDS_1 or CLO1313_RS01785_CDS_1 or CLO1313_RS00705_CDS_1 or CLO1313_RS00915_CDS_1 or CLO1313_RS01780_CDS_1 or CLO1313_RS02010_CDS_1 or CLO1313_RS02120_CDS_1 or CLO1313_RS02200_CDS_1 or CLO1313_RS03545_CDS_1 or CLO1313_RS06605_CDS_1 or CLO1313_RS06630_CDS_1 or CLO1313_RS07895_CDS_1 or CLO1313_RS08015_CDS_1 or CLO1313_RS09035_CDS_1 or CLO1313_RS09190_CDS_1 or CLO1313_RS09635_CDS_1 or CLO1313_RS09905_CDS_1 or CLO1313_RS09925_CDS_1 or CLO1313_RS10065_CDS_1 or CLO1313_RS10750_CDS_1 or CLO1313_RS11010_CDS_1 or CLO1313_RS11085_CDS_1 or CLO1313_RS11345_CDS_1 or CLO1313_RS12460_CDS_1 or CLO1313_RS13020_CDS_1 or CLO1313_RS13665_CDS_1 or CLO1313_RS14110_CDS_1 or CLO1313_RS14190_CDS_1 or CLO1313_RS14195_CDS_1 or CLO1313_RS14250_CDS_1 or CLO1313_RS14345_CDS_1 or CLO1313_RS14960_CDS_1 | -
BIOMASS: C. therm biomass objective function for cellulose grown cultures | biomass sub-pseudometabolite, all other components + biomass sub-pseudometabolite, glycogen component + biomass sub-pseudometabolite, lipid component + biomass sub-pseudometabolite, neucleic acid component + biomass sub-pseudometabolite, protein component + 42.3823 H2O_c + 42.4457 ATP_c → 42.3796 ADP_c + 42.3823 H plus c + 42.3673 Phosphate_c + 0.241578 PPi_c + biomass pseudometabolite | cytosol | - | CLO1313_RS07070_CDS_1 or CLO1313_RS14510_CDS_1 or CLO1313_RS03210_CDS_1 or CLO1313_RS09150_CDS_1 or CLO1313_RS09045_CDS_1 or CLO1313_RS02665_CDS_1 or CLO1313_RS11155_CDS_1 or CLO1313_RS09915_CDS_1 or CLO1313_RS11090_CDS_1 or CLO1313_RS08010_CDS_1 or CLO1313_RS15440_CDS_1 or CLO1313_RS08090_CDS_1 or CLO1313_RS07205_CDS_1 or CLO1313_RS04370_CDS_1 or CLO1313_RS13955_CDS_1 or CLO1313_RS07470_CDS_1 or CLO1313_RS02020_CDS_1 or CLO1313_RS07515_CDS_1 or CLO1313_RS03220_CDS_1 or CLO1313_RS09910_CDS_1 or CLO1313_RS02025_CDS_1 or CLO1313_RS08560_CDS_1 or CLO1313_RS08595_CDS_1 or CLO1313_RS09145_CDS_1 or CLO1313_RS10235_CDS_1 or CLO1313_RS12825_CDS_1 or CLO1313_RS09890_CDS_1 or CLO1313_RS04360_CDS_1 or CLO1313_RS13380_CDS_1 or CLO1313_RS09185_CDS_1 or CLO1313_RS02085_CDS_1 or CLO1313_RS08380_CDS_1 or CLO1313_RS08095_CDS_1 or CLO1313_RS07080_CDS_1 or CLO1313_RS01785_CDS_1 or CLO1313_RS00705_CDS_1 or CLO1313_RS00915_CDS_1 or CLO1313_RS01780_CDS_1 or CLO1313_RS02010_CDS_1 or CLO1313_RS02120_CDS_1 or CLO1313_RS02200_CDS_1 or CLO1313_RS03545_CDS_1 or CLO1313_RS06605_CDS_1 or CLO1313_RS06630_CDS_1 or CLO1313_RS07895_CDS_1 or CLO1313_RS08015_CDS_1 or CLO1313_RS09035_CDS_1 or CLO1313_RS09190_CDS_1 or CLO1313_RS09635_CDS_1 or CLO1313_RS09905_CDS_1 or CLO1313_RS09925_CDS_1 or CLO1313_RS10065_CDS_1 or CLO1313_RS10750_CDS_1 or CLO1313_RS11010_CDS_1 or CLO1313_RS11085_CDS_1 or CLO1313_RS11345_CDS_1 or CLO1313_RS12460_CDS_1 or CLO1313_RS13020_CDS_1 or CLO1313_RS13665_CDS_1 or CLO1313_RS14110_CDS_1 or CLO1313_RS14190_CDS_1 or CLO1313_RS14195_CDS_1 or CLO1313_RS14250_CDS_1 or CLO1313_RS14345_CDS_1 or CLO1313_RS14960_CDS_1 | -
ACALDy: Acetaldehyde dehydrogenase (acetylating), NADPH-using | Acetyl CoA c + H plus c + NADPH_c → Acetaldehyde_c + CoA_c + NADP_c | cytosol | - | CLO1313_RS09095_CDS_1 or CLO1313_RS14795_CDS_1 | -
HPS: 3-hydroxypropionyl-CoA synthetase (ADP-forming) | Hydracrylic acid c + ATP_c + CoA_c → 3 Hydroxypropanoyl CoA c + ADP_c + Phosphate_c | cytosol | 3.1.2.4, 6.2.1.- | CLO1313_RS10635_CDS_1 or CLO1313_RS10090_CDS_1 or CLO1313_RS03505_CDS_1 or CLO1313_RS13085_CDS_1 | -
CEPA5: cellodextrin phosphorylase, cellohexaose cleaving | Cellohexaose_c + Phosphate_c → Cellopentaose_c + Glucose 1 phosphate c | cytosol | 2.4.1.49 | CLO1313_RS09440_CDS_1 | -
CEPA4: cellodextrin phosphorylase, cellopentaose cleaving | Cellopentaose_c + Phosphate_c → Cellotetraose_c + Glucose 1 phosphate c | cytosol | 2.4.1.49 | CLO1313_RS09440_CDS_1 | -
CEPA3: cellodextrin phosphorylase, cellotetraose cleaving | Cellotetraose_c + Phosphate_c → Cellotriose_c + Glucose 1 phosphate c | cytosol | 2.4.1.49 | CLO1313_RS09440_CDS_1 | -
CEPA2: cellodextrin phosphorylase, cellotriose cleaving | Cellotriose_c + Phosphate_c → CELB_c + Glucose 1 phosphate c | cytosol | 2.4.1.49 | CLO1313_RS09440_CDS_1 | -
AACPS3MBUT: Acyl-[acyl-carrier-protein] synthetase (3-Methylbutanoyl-CoA) | acyl carrier protein (ACP) + Isovaleryl CoA c ⇌ isovaleryl ACP c + CoA_c | cytosol | - | - | -
MCACPR: 3-Methylcrotonyl-[acp] reductase | 3mb2cACP + H plus c + NADH_c ⇌ isovaleryl ACP c + NAD_c | cytosol | 2.3.1.41 | - | -
BC13FAS: Branched chain C13 fatty acid synthesis | isovaleryl ACP c + 11 H plus c + 4 Malonyl acyl carrierprotein c + 8 NADPH_c ⇌ 5 acyl carrier protein (ACP) + branchc13fa_c + 4 CO2_c + 3 H2O_c + 8 NADP_c | cytosol | 2.3.1.41 | - | -
AACPS3MCR: 3-Methylcrotonyl-CoA: ACP transacylase | Dimethylacryloyl CoA c + acyl carrier protein (ACP) ⇌ 3mb2cACP + CoA_c | cytosol | - | - | -
BC17FAS: Branched chain C17 fatty acid synthesis | isovaleryl ACP c + 17 H plus c + 6 Malonyl acyl carrierprotein c + 12 NADPH_c ⇌ 7 acyl carrier protein (ACP) + branchc17fa_c + 6 CO2_c + 5 H2O_c + 12 NADP_c | cytosol | 2.3.1.41 | - | -
MAGS: Monoacyl Glyceride synthesis | 0.022 branchc13fa_c + 0.133 branchc17fa_c + 0.051 Decanoyl ACP c + Glycerol 3 phosphate c + 0.553 hexadecanoyl acp c + 0.062 Stearoyl acyl carrier protein c + 0.054 Myristoyl ACP c + 0.125 2E Hexadecenoyl acp c ⇌ 0.001 cpd11424_c + 0.845 acyl carrier protein (ACP) | cytosol | 2.3.1.15 | - | -
DAGS: Diacyl Glyceride synthesis | 0.001 cpd11424_c + 0.022 branchc13fa_c + 0.133 branchc17fa_c + 0.051 Decanoyl ACP c + 0.553 hexadecanoyl acp c + 0.062 Stearoyl acyl carrier protein c + 0.054 Myristoyl ACP c + 0.125 2E Hexadecenoyl acp c ⇌ 0.845 acyl carrier protein (ACP) + 0.001 cpd11422_c | cytosol | 2.3.1.15 | - | -
DAGP: DAGP Phosphatase | H2O_c + 0.001 cpd11422_c → 0.001 1 2 Diacyl sn glycerol c + H plus c + Phosphate_c | cytosol | 3.1.3.4 | GenBank_Protein__tyrosine__phosphatase_1367 or GenBank_Protein__tyrosine__phosphatase_2654 | -
GDAGS: Glucosyl DAG synthesis | 0.001 1 2 Diacyl sn glycerol c + 2 UDP glucose c ⇌ 0.001 diglucosyl-1,2 diacylglycerol + 2 H plus c + 2 UDP_c | cytosol | - | - | -
lipid_biomass: C. therm biomass objective function for cellulose grown cultures, lipid content | 1.7612e-06 d-alanine substituted lipoteichoic acid + 6.67376e-07 glucose substituted lipoteichoic acid + 5.97531e-07 n-acetyl-d-glucosamine substituted lipoteichoic acid + 1.42783e-06 unsubstituted lipoteichoic acid + 8.51125e-06 monoglucosyldiglycerol + 1.10265e-05 diglucosyl-1,2 diacylglycerol + 6.63594e-06 triglucosyl-1,2 diacylglycerol + 1.07945e-06 Cardiolipin_c + 1.75568e-05 Phosphatidylglycerol_c + 2.13728e-06 3-O-L-Lysyl-1-O-phosphatidylglycerol + 5.58212e-05 phosphatidylethanolamine → biomass sub-pseudometabolite, lipid component | cytosol | - | CLO1313_RS07070_CDS_1 or CLO1313_RS14510_CDS_1 or CLO1313_RS03210_CDS_1 or CLO1313_RS09150_CDS_1 or CLO1313_RS09045_CDS_1 or CLO1313_RS02665_CDS_1 or CLO1313_RS11155_CDS_1 or CLO1313_RS09915_CDS_1 or CLO1313_RS11090_CDS_1 or CLO1313_RS08010_CDS_1 or CLO1313_RS15440_CDS_1 or CLO1313_RS08090_CDS_1 or CLO1313_RS07205_CDS_1 or CLO1313_RS04370_CDS_1 or CLO1313_RS13955_CDS_1 or CLO1313_RS07470_CDS_1 or CLO1313_RS02020_CDS_1 or CLO1313_RS07515_CDS_1 or CLO1313_RS03220_CDS_1 or CLO1313_RS09910_CDS_1 or CLO1313_RS02025_CDS_1 or CLO1313_RS08560_CDS_1 or CLO1313_RS08595_CDS_1 or CLO1313_RS09145_CDS_1 or CLO1313_RS10235_CDS_1 or CLO1313_RS12825_CDS_1 or CLO1313_RS09890_CDS_1 or CLO1313_RS04360_CDS_1 or CLO1313_RS13380_CDS_1 or CLO1313_RS09185_CDS_1 or CLO1313_RS02085_CDS_1 or CLO1313_RS08380_CDS_1 or CLO1313_RS08095_CDS_1 or CLO1313_RS07080_CDS_1 or CLO1313_RS01785_CDS_1 or CLO1313_RS00705_CDS_1 or CLO1313_RS00915_CDS_1 or CLO1313_RS01780_CDS_1 or CLO1313_RS02010_CDS_1 or CLO1313_RS02120_CDS_1 or CLO1313_RS02200_CDS_1 or CLO1313_RS03545_CDS_1 or CLO1313_RS06605_CDS_1 or CLO1313_RS06630_CDS_1 or CLO1313_RS07895_CDS_1 or CLO1313_RS08015_CDS_1 or CLO1313_RS09035_CDS_1 or CLO1313_RS09190_CDS_1 or CLO1313_RS09635_CDS_1 or CLO1313_RS09905_CDS_1 or CLO1313_RS09925_CDS_1 or CLO1313_RS10065_CDS_1 or CLO1313_RS10750_CDS_1 or CLO1313_RS11010_CDS_1 or CLO1313_RS11085_CDS_1 or CLO1313_RS11345_CDS_1 or CLO1313_RS12460_CDS_1 or CLO1313_RS13020_CDS_1 or CLO1313_RS13665_CDS_1 or CLO1313_RS14110_CDS_1 or CLO1313_RS14190_CDS_1 or CLO1313_RS14195_CDS_1 or CLO1313_RS14250_CDS_1 or CLO1313_RS14345_CDS_1 or CLO1313_RS14960_CDS_1 | -
GLAS: Glucosyl-lipoteichoic acid synthesis | 24 CDPglycerol_c + 0.001 diglucosyl-1,2 diacylglycerol + 24 UDP glucose c → 24 CMP_c + 0.001 glucose substituted lipoteichoic acid + 48 H plus c + 24 UDP_c | cytosol | - | CLO1313_RS10430_CDS_1 or CLO1313_RS10995_CDS_1 | -
CDGSOT: CDP-diacylglycerol-serine O-phosphatidyltransferase | 0.001 cpd11427_c + L Serine c ⇌ CMP_c + 2 H plus c + 0.001 L-1-phosphatidylserine | cytosol | 2.7.8.8 | - | -
GGT: GTP:GTP guanylyltransferase | 2 GTP_c ⇌ cdiGMP_c + 2 H plus c + 2 PPi_c | cytosol | 2.7.7.65 | CLO1313_RS04985_CDS_1 or CLO1313_RS14485_CDS_1 or CLO1313_RS07105_CDS_1 or CLO1313_RS12555_CDS_1 or CLO1313_RS06790_CDS_1 or CLO1313_RS09895_CDS_1 or CLO1313_RS10590_CDS_1 or CLO1313_RS10655_CDS_1 | -
TRNACTPAT2: CTP:tRNA cytidylyltransferase | CTP_c + H plus c + trnacyt → 6 H2O_c + PPi_c + trnacc | cytosol | 2.7.7.72 | CLO1313_RS04405_CDS_1 or CLO1313_RS07765_CDS_1 | -
protein_biomass: C. therm biomass objective function for cellulose grown cultures, protein content | 0.382549 L Alanyl tRNA c + 0.133158 L Arginyl tRNA c + 0.218144 Asn tRNAAsn c + 0.230312 L Aspartyl tRNAAsp c + 0.0516767 L Cysteinyl tRNACys c + 0.278629 L Glutamyl tRNA Glu c + 0.0938856 Gln tRNAGln c + 0.475572 Glycyl tRNAGly c + 0.0492039 L Histidyl tRNAHis c + 0.345599 L Isoleucyl tRNAIle c + 0.35252 L Leucyl tRNA c + 0.293862 L Lysine tRNA Lys c + 0.0898997 L Methionyl tRNA c + 0.137072 L Phenylalanyl tRNAPhe c + 0.157368 L Prolyl tRNAPro c + 0.307287 L Seryl tRNASer c + 0.226215 L Threonyl tRNAThr c + 0.0231846 L Tryptophanyl tRNATrp c + 0.124636 L Tyrosyl tRNATyr c + 0.324388 L Valyl tRNAVal c + 6.409 H2O_c + 6.409 ATP_c → 6.409 AMP_c + 6.409 H plus c + 6.409 PPi_c + biomass sub-pseudometabolite, protein component + 0.382549 tRNAAla_c + 0.133158 tRNAArg_c + 0.218144 tRNAAsn_c + 0.230312 tRNAAsp_c + 0.0516767 tRNACys_c + 0.278629 tRNA Glu c + 0.0938856 tRNAGln_c + 0.475572 tRNAGly_c + 0.0492039 tRNAHis_c + 0.345599 tRNAIle_c + 0.35252 tRNALeu_c + 0.293862 tRNALys_c + 0.0898997 tRNAMet_c + 0.137072 tRNAPhe_c + 0.157368 tRNAPro_c + 0.307287 tRNASer_c + 0.226215 tRNAThr_c + 0.0231846 tRNATrp_c + 0.124636 tRNATyr_c + 0.324388 tRNAVal_c | cytosol | - | CLO1313_RS07070_CDS_1 or CLO1313_RS14510_CDS_1 or CLO1313_RS03210_CDS_1 or CLO1313_RS09150_CDS_1 or CLO1313_RS09045_CDS_1 or CLO1313_RS02665_CDS_1 or CLO1313_RS11155_CDS_1 or CLO1313_RS09915_CDS_1 or CLO1313_RS11090_CDS_1 or CLO1313_RS08010_CDS_1 or CLO1313_RS15440_CDS_1 or CLO1313_RS08090_CDS_1 or CLO1313_RS07205_CDS_1 or CLO1313_RS04370_CDS_1 or CLO1313_RS13955_CDS_1 or CLO1313_RS07470_CDS_1 or CLO1313_RS02020_CDS_1 or CLO1313_RS07515_CDS_1 or CLO1313_RS03220_CDS_1 or CLO1313_RS09910_CDS_1 or CLO1313_RS02025_CDS_1 or CLO1313_RS08560_CDS_1 or CLO1313_RS08595_CDS_1 or CLO1313_RS09145_CDS_1 or CLO1313_RS10235_CDS_1 or CLO1313_RS12825_CDS_1 or CLO1313_RS09890_CDS_1 or CLO1313_RS04360_CDS_1 or CLO1313_RS13380_CDS_1 or CLO1313_RS09185_CDS_1 or CLO1313_RS02085_CDS_1 or CLO1313_RS08380_CDS_1 or CLO1313_RS08095_CDS_1 or CLO1313_RS07080_CDS_1 or CLO1313_RS01785_CDS_1 or CLO1313_RS00705_CDS_1 or CLO1313_RS00915_CDS_1 or CLO1313_RS01780_CDS_1 or CLO1313_RS02010_CDS_1 or CLO1313_RS02120_CDS_1 or CLO1313_RS02200_CDS_1 or CLO1313_RS03545_CDS_1 or CLO1313_RS06605_CDS_1 or CLO1313_RS06630_CDS_1 or CLO1313_RS07895_CDS_1 or CLO1313_RS08015_CDS_1 or CLO1313_RS09035_CDS_1 or CLO1313_RS09190_CDS_1 or CLO1313_RS09635_CDS_1 or CLO1313_RS09905_CDS_1 or CLO1313_RS09925_CDS_1 or CLO1313_RS10065_CDS_1 or CLO1313_RS10750_CDS_1 or CLO1313_RS11010_CDS_1 or CLO1313_RS11085_CDS_1 or CLO1313_RS11345_CDS_1 or CLO1313_RS12460_CDS_1 or CLO1313_RS13020_CDS_1 or CLO1313_RS13665_CDS_1 or CLO1313_RS14110_CDS_1 or CLO1313_RS14190_CDS_1 or CLO1313_RS14195_CDS_1 or CLO1313_RS14250_CDS_1 or CLO1313_RS14345_CDS_1 or CLO1313_RS14960_CDS_1 | -
H2ASE_syn2: Bidirectional [NiFe] Hydrogenase (Fe-H2)2 | H plus c + NADH_c → hydrogen gas + NAD_c | cytosol | 1.12.1.3 | (GenBank_NADH__quinone_oxidoreductase,_E_subunit and GenBank_ferredoxin and GenBank_NADH_dehydrogenase_quinone and GenBank_hydrogenase,_Fe__only) or (CLO1313_RS07925_CDS_1 and CLO1313_RS11095_CDS_1 and CLO1313_RS12830_CDS_1 and CLO1313_RS12830_CDS_1 and CLO1313_RS02840_CDS_1) | -
BIF: Bifurcating Hydrogenase | 2 Reducedferredoxin_c + 3 H plus c + NADH_c → 2 Oxidizedferredoxin_c + 2 hydrogen gas + NAD_c | cytosol | 1.12.1.4 | CLO1313_RS07925_CDS_1 and CLO1313_RS11095_CDS_1 and CLO1313_RS12830_CDS_1 and CLO1313_RS12830_CDS_1 and CLO1313_RS09060_CDS_1 and CLO1313_RS09065_CDS_1 and CLO1313_RS09070_CDS_1 | -
GDAGS2: Glucosyl DAG synthesis | 0.001 1 2 Diacyl sn glycerol c + 3 UDP glucose c ⇌ 3 H plus c + 0.001 triglucosyl-1,2 diacylglycerol + 3 UDP_c | cytosol | - | - | -
PHSD: Phosphatidylserine decarboxylase | H plus c + 0.001 L-1-phosphatidylserine → CO2_c + 0.001 phosphatidylethanolamine | cytosol | - | - | -
R11633: IMP dehydrogenase | GTP_c + Formate_c ⇌ dGTP_c + CO2_c + H2O_c | cytosol | 1.1.98.6 | GenBank_anaerobic_ribonucleoside__triphosphate_reductase | -
R11634: IMP dehydrogenase | ATP_c + Formate_c ⇌ dATP_c + CO2_c + H2O_c | cytosol | 1.1.98.6 | GenBank_anaerobic_ribonucleoside__triphosphate_reductase | -
R11636: ICTP_formate 2'-oxidoreductase | CTP_c + Formate_c ⇌ dCTP_c + CO2_c + H2O_c | cytosol | 1.1.98.6 | GenBank_anaerobic_ribonucleoside__triphosphate_reductase | -
NA_biomass: C. therm biomass objective function for cellulose grown cultures, neucleic acid synthesis | 0.0271401 dATP_c + 0.0161971 dCTP_c + 0.0142218 dGTP_c + 0.0279471 TTP_c + 0.0425729 CTP_c + 0.037417 GTP_c + 0.0663364 UTP_c + 0.502 H2O_c + 0.270168 ATP_c → 0.208687 AMP_c + 0.502 H plus c + 0.502 PPi_c + biomass sub-pseudometabolite, neucleic acid component | cytosol | - | CLO1313_RS07070_CDS_1 or CLO1313_RS14510_CDS_1 or CLO1313_RS03210_CDS_1 or CLO1313_RS09150_CDS_1 or CLO1313_RS09045_CDS_1 or CLO1313_RS02665_CDS_1 or CLO1313_RS11155_CDS_1 or CLO1313_RS09915_CDS_1 or CLO1313_RS11090_CDS_1 or CLO1313_RS08010_CDS_1 or CLO1313_RS15440_CDS_1 or CLO1313_RS08090_CDS_1 or CLO1313_RS07205_CDS_1 or CLO1313_RS04370_CDS_1 or CLO1313_RS13955_CDS_1 or CLO1313_RS07470_CDS_1 or CLO1313_RS02020_CDS_1 or CLO1313_RS07515_CDS_1 or CLO1313_RS03220_CDS_1 or CLO1313_RS09910_CDS_1 or CLO1313_RS02025_CDS_1 or CLO1313_RS08560_CDS_1 or CLO1313_RS08595_CDS_1 or CLO1313_RS09145_CDS_1 or CLO1313_RS10235_CDS_1 or CLO1313_RS12825_CDS_1 or CLO1313_RS09890_CDS_1 or CLO1313_RS04360_CDS_1 or CLO1313_RS13380_CDS_1 or CLO1313_RS09185_CDS_1 or CLO1313_RS02085_CDS_1 or CLO1313_RS08380_CDS_1 or CLO1313_RS08095_CDS_1 or CLO1313_RS07080_CDS_1 or CLO1313_RS01785_CDS_1 or CLO1313_RS00705_CDS_1 or CLO1313_RS00915_CDS_1 or CLO1313_RS01780_CDS_1 or CLO1313_RS02010_CDS_1 or CLO1313_RS02120_CDS_1 or CLO1313_RS02200_CDS_1 or CLO1313_RS03545_CDS_1 or CLO1313_RS06605_CDS_1 or CLO1313_RS06630_CDS_1 or CLO1313_RS07895_CDS_1 or CLO1313_RS08015_CDS_1 or CLO1313_RS09035_CDS_1 or CLO1313_RS09190_CDS_1 or CLO1313_RS09635_CDS_1 or CLO1313_RS09905_CDS_1 or CLO1313_RS09925_CDS_1 or CLO1313_RS10065_CDS_1 or CLO1313_RS10750_CDS_1 or CLO1313_RS11010_CDS_1 or CLO1313_RS11085_CDS_1 or CLO1313_RS11345_CDS_1 or CLO1313_RS12460_CDS_1 or CLO1313_RS13020_CDS_1 or CLO1313_RS13665_CDS_1 or CLO1313_RS14110_CDS_1 or CLO1313_RS14190_CDS_1 or CLO1313_RS14195_CDS_1 or CLO1313_RS14250_CDS_1 or CLO1313_RS14345_CDS_1 or CLO1313_RS14960_CDS_1 | -
IBUTCOARx: Isobutyryl-CoA reductase (NADH) | H plus c + Isobutyryl CoA c + NADH_c → 2 methylpropanal c + CoA_c + NAD_c | cytosol | 1.1.1.1, 1.2.1.57 | CLO1313_RS09095_CDS_1 or CLO1313_RS14795_CDS_1 | -
IBUTCOARy: Isobutyryl-CoA reductase (NADPH) | H plus c + Isobutyryl CoA c + NADPH_c → 2 methylpropanal c + CoA_c + NADP_c | cytosol | 1.1.1.1, 1.2.1.57 | CLO1313_RS09095_CDS_1 or CLO1313_RS14795_CDS_1 | -
PROCOARx: Propanoyl-CoA reductase (NADH) | H plus c + NADH_c + Propionyl CoA c → CoA_c + NAD_c + Propanal_c | cytosol | - | CLO1313_RS09095_CDS_1 or CLO1313_RS14795_CDS_1 | -
ALCD3x: Aldehyde dehydrogenase propanal NAD | H plus c + NADH_c + Propanal_c → NAD_c + 1-propanol | cytosol | - | CLO1313_RS09095_CDS_1 | -
ALCD23xi2: Aldehyde dehydrogenase propanal NADP | H plus c + NADPH_c + Propanal_c → NADP_c + 1-propanol | cytosol | - | CLO1313_RS09095_CDS_1 | -
PROCOARx2: Propanoyl-CoA reductase (NADPH) | H plus c + NADPH_c + Propionyl CoA c → CoA_c + NADP_c + Propanal_c | cytosol | - | CLO1313_RS09095_CDS_1 or CLO1313_RS14795_CDS_1 | -
ALCD22xi2: Aldehyde dehydrogenase 2 methylbutanol NADP | 2 Methylbutanal c + H plus c + NADPH_c → 2 methyl 1 butanol c + NADP_c | cytosol | - | CLO1313_RS09095_CDS_1 | -
ALCD3MBOH: Aldehyde dehydrogenase isobutyl alcohol NAD | 3 Methylbutanal c + H plus c + NADH_c → Isoamyl alcohol c + NAD_c | cytosol | - | CLO1313_RS09095_CDS_1 | -
FRDx_c: succinate NAD plus oxidoreductase c | Fumarate_c + H plus c + NADH_c → NAD_c + Succinate_c | cytosol | - | - | -
F6PPT: PPi:D-fructose-6-phosphate 6-phosphotransferase | D fructose 6 phosphate c + PPi_c → D fructose 1 6 bisphosphate c + H plus c + Phosphate_c | cytosol | 2.7.1.56, 2.7.1.90, 2.7.1.11 | CLO1313_RS05090_CDS_1 or CLO1313_RS09485_CDS_1 or CLO1313_RS05115_CDS_1 or CLO1313_RS05100_CDS_1 | -
AMUAAH: N-Acetylmuramoyl-Ala amidohydrolase | N Acetylmuramoyl Ala c + H2O_c → N Acetylmuramate c + L Alanine c | cytosol | 3.5.1.28 | CLO1313_RS12060_CDS_1 or CLO1313_RS05990_CDS_1 or CLO1313_RS12550_CDS_1 or CLO1313_RS06095_CDS_1 or CLO1313_RS10375_CDS_1 or CLO1313_RS13325_CDS_1 or CLO1313_RS00245_CDS_1 | -
R05602: rxn03881 | 6 Hydroxycyclohex 1 enecarbonyl CoA c + H2O_c ⇌ 2,6-Dihydroxycyclohexane-1-carboxyl-CoA | cytosol | 4.2.1.- | CLO1313_RS15230_CDS_1 or CLO1313_RS01215_CDS_1 or CLO1313_RS14765_CDS_1 | -
TRNAATPAT: ATP:tRNA adenylyltransferase | ATP_c + 6 H2O_c + trnacc → PPi_c + cpd28600_c | cytosol | 2.7.7.72 | CLO1313_RS04405_CDS_1 or CLO1313_RS07765_CDS_1 | -
PGLP: Phosphatidylglycerophosphatase | H2O_c + 0.001 cpd11454_c → H plus c + 0.001 Phosphatidylglycerol_c + Phosphate_c | cytosol | 3.1.3.27 | - | -
PGLS: Phosphatidylglycerol Synthesis | ATP_c + L Lysine c + 0.001 Phosphatidylglycerol_c → AMP_c + 0.001 3-O-L-Lysyl-1-O-phosphatidylglycerol + 3 H plus c + PPi_c | cytosol | - | - | -
ALLAS: Alanyl-lipoteichoic acid synthesis | 24 D Alanine c + 24 ATP_c + 24 CDPglycerol_c + 0.001 diglucosyl-1,2 diacylglycerol + 24 H2O_c → 0.001 d-alanine substituted lipoteichoic acid + 24 AMP_c + 24 CMP_c + 48 H plus c + 24 PPi_c | cytosol | - | CLO1313_RS10430_CDS_1 or CLO1313_RS10995_CDS_1 | -
ATAS: Alanyl Teichoic Acid Synthesis | 45 D Alanine c + 45 ATP_c + 45 CDPglycerol_c + 45 H2O_c + UDP N acetylglucosamine c + UDP N acetyl D mannosamine c → Alanyl-glycerol teichoic acid + 45 AMP_c + 45 CMP_c + 134 H plus c + 45 PPi_c + UDP_c + UMP_c | cytosol | - | sulfatase or sulfatase | -
GLUTAS: Glucosyl Teichoic Acid Synthesis | 45 CDPglycerol_c + H2O_c + UDP N acetylglucosamine c + UDP N acetyl D mannosamine c + 45 UDP glucose c → 45 CMP_c + glycerol teichoic acid unlinked glucose substituted + 45 H plus c + 46 UDP_c + UMP_c | cytosol | - | sulfatase or sulfatase | -
MTAS: Minor Teichoic Acid Synthesis | 30 H2O_c + 30 UDP N acetyl D galactosamine c + 30 UDP glucose c → 30 H plus c + minor teichoic acid (tcam, acetylgalactosamine glucose phosphate) + 30 UDP_c + 30 UMP_c | cytosol | - | sulfatase or sulfatase | -
GALAS: Glucosamino-lipoteichoic acid synthesis | 24 CDPglycerol_c + 0.001 diglucosyl-1,2 diacylglycerol + 24 UDP N acetylglucosamine c → 0.001 n-acetyl-d-glucosamine substituted lipoteichoic acid + 24 CMP_c + 48 H plus c + 24 UDP_c | cytosol | - | CLO1313_RS10430_CDS_1 or CLO1313_RS10995_CDS_1 | -
LAS: Lipoteichoic acid synthesis | 24 CDPglycerol_c + 0.001 diglucosyl-1,2 diacylglycerol → 24 CMP_c + 24 H plus c + 0.001 unsubstituted lipoteichoic acid | cytosol | - | CLO1313_RS10430_CDS_1 or CLO1313_RS10995_CDS_1 | -
CDGS: CDP-Diacylglycerol Synthase | CTP_c + 0.001 cpd11422_c → 0.001 cpd11427_c + H plus c + PPi_c | cytosol | 2.7.7.41 | GenBank_phosphatidate_cytidylyltransferase | -
TRNACTPAT: CTP:tRNA cytidylyltransferase | CTP_c + cpd28576_c → H plus c + PPi_c + trnacyt | cytosol | 2.7.7.72 | CLO1313_RS04405_CDS_1 or CLO1313_RS07765_CDS_1 | -
PGK2: GTP dependent Phosphoglycerate kinase | 1 3 Bisphospho D glycerate c + GDP_c → 3 Phosphoglycerate c + GTP_c | cytosol | 2.7.2.10 | CLO1313_RS10610_CDS_1 | -
PDGS: Peptidoglycan synthesis | Undecaprenyl diphospho N acetylmuramoyl N acetylglucosamine L ala D glu meso 2 6 diaminopimeloyl D ala D ala c → peptidoglycan + Bactoprenyl diphosphate c | cytosol | - | - | -
glyco_biomass: C. therm biomass objective function for cellulose grown cultures, glycogen component | 0.102623 peptidoglycan → biomass sub-pseudometabolite, glycogen component | cytosol | - | CLO1313_RS07070_CDS_1 or CLO1313_RS14510_CDS_1 or CLO1313_RS03210_CDS_1 or CLO1313_RS09150_CDS_1 or CLO1313_RS09045_CDS_1 or CLO1313_RS02665_CDS_1 or CLO1313_RS11155_CDS_1 or CLO1313_RS09915_CDS_1 or CLO1313_RS11090_CDS_1 or CLO1313_RS08010_CDS_1 or CLO1313_RS15440_CDS_1 or CLO1313_RS08090_CDS_1 or CLO1313_RS07205_CDS_1 or CLO1313_RS04370_CDS_1 or CLO1313_RS13955_CDS_1 or CLO1313_RS07470_CDS_1 or CLO1313_RS02020_CDS_1 or CLO1313_RS07515_CDS_1 or CLO1313_RS03220_CDS_1 or CLO1313_RS09910_CDS_1 or CLO1313_RS02025_CDS_1 or CLO1313_RS08560_CDS_1 or CLO1313_RS08595_CDS_1 or CLO1313_RS09145_CDS_1 or CLO1313_RS10235_CDS_1 or CLO1313_RS12825_CDS_1 or CLO1313_RS09890_CDS_1 or CLO1313_RS04360_CDS_1 or CLO1313_RS13380_CDS_1 or CLO1313_RS09185_CDS_1 or CLO1313_RS02085_CDS_1 or CLO1313_RS08380_CDS_1 or CLO1313_RS08095_CDS_1 or CLO1313_RS07080_CDS_1 or CLO1313_RS01785_CDS_1 or CLO1313_RS00705_CDS_1 or CLO1313_RS00915_CDS_1 or CLO1313_RS01780_CDS_1 or CLO1313_RS02010_CDS_1 or CLO1313_RS02120_CDS_1 or CLO1313_RS02200_CDS_1 or CLO1313_RS03545_CDS_1 or CLO1313_RS06605_CDS_1 or CLO1313_RS06630_CDS_1 or CLO1313_RS07895_CDS_1 or CLO1313_RS08015_CDS_1 or CLO1313_RS09035_CDS_1 or CLO1313_RS09190_CDS_1 or CLO1313_RS09635_CDS_1 or CLO1313_RS09905_CDS_1 or CLO1313_RS09925_CDS_1 or CLO1313_RS10065_CDS_1 or CLO1313_RS10750_CDS_1 or CLO1313_RS11010_CDS_1 or CLO1313_RS11085_CDS_1 or CLO1313_RS11345_CDS_1 or CLO1313_RS12460_CDS_1 or CLO1313_RS13020_CDS_1 or CLO1313_RS13665_CDS_1 or CLO1313_RS14110_CDS_1 or CLO1313_RS14190_CDS_1 or CLO1313_RS14195_CDS_1 or CLO1313_RS14250_CDS_1 or CLO1313_RS14345_CDS_1 or CLO1313_RS14960_CDS_1 | -
GLYTAS: Glycerol Teichoic Acid Synthesis | 45 CDPglycerol_c + UDP N acetylglucosamine c + UDP N acetyl D mannosamine c → 45 CMP_c + glycerol teichoic acid unlinked unsubstituted + 45 H plus c + UDP_c + UMP_c | cytosol | - | sulfatase or sulfatase | -
GLCEQ3: Glucose equivalent conversion 3 | 3 Glucose equivalents → Cellotriose_e + 2 H2O_e | extracellular space | - | - | -
GLCEQ4: Glucose equivalent conversion 4 | 4 Glucose equivalents → Cellotetraose_e + 3 H2O_e | extracellular space | - | - | -
GLCEQ5: Glucose equivalent conversion 5 | 5 Glucose equivalents → Cellopentaose_e + 4 H2O_e | extracellular space | - | - | -
GLCEQ6: Glucose equivalent conversion 6 | 6 Glucose equivalents → Cellohexaose_e + 5 H2O_e | extracellular space | - | - | -

Genes: CLO1313_RS07070_CDS_1, CLO1313_RS14510_CDS_1, CLO1313_RS03210_CDS_1, CLO1313_RS09150_CDS_1, CLO1313_RS09045_CDS_1, CLO1313_RS02665_CDS_1, CLO1313_RS11155_CDS_1, CLO1313_RS09915_CDS_1, CLO1313_RS11090_CDS_1, CLO1313_RS08010_CDS_1, CLO1313_RS15440_CDS_1, CLO1313_RS08090_CDS_1, CLO1313_RS07205_CDS_1, CLO1313_RS04370_CDS_1, CLO1313_RS13955_CDS_1, CLO1313_RS07470_CDS_1, CLO1313_RS02020_CDS_1, CLO1313_RS07515_CDS_1, CLO1313_RS03220_CDS_1, CLO1313_RS09910_CDS_1, CLO1313_RS02025_CDS_1, CLO1313_RS08560_CDS_1, CLO1313_RS08595_CDS_1, CLO1313_RS09145_CDS_1, CLO1313_RS10235_CDS_1, CLO1313_RS12825_CDS_1, CLO1313_RS09890_CDS_1, CLO1313_RS04360_CDS_1, CLO1313_RS13380_CDS_1, CLO1313_RS09185_CDS_1, CLO1313_RS02085_CDS_1, CLO1313_RS08380_CDS_1, CLO1313_RS08095_CDS_1, CLO1313_RS07080_CDS_1, CLO1313_RS01785_CDS_1, CLO1313_RS00705_CDS_1, CLO1313_RS00915_CDS_1, CLO1313_RS01780_CDS_1, CLO1313_RS02010_CDS_1, CLO1313_RS02120_CDS_1, CLO1313_RS02200_CDS_1, CLO1313_RS03545_CDS_1, CLO1313_RS06605_CDS_1, CLO1313_RS06630_CDS_1, CLO1313_RS07895_CDS_1, CLO1313_RS08015_CDS_1, CLO1313_RS09035_CDS_1, CLO1313_RS09190_CDS_1, CLO1313_RS09635_CDS_1, CLO1313_RS09905_CDS_1, CLO1313_RS09925_CDS_1, CLO1313_RS10065_CDS_1, CLO1313_RS10750_CDS_1, CLO1313_RS11010_CDS_1, CLO1313_RS11085_CDS_1, CLO1313_RS11345_CDS_1, CLO1313_RS12460_CDS_1, CLO1313_RS13020_CDS_1, CLO1313_RS13665_CDS_1, CLO1313_RS14110_CDS_1, CLO1313_RS14190_CDS_1, CLO1313_RS14195_CDS_1, CLO1313_RS14250_CDS_1, CLO1313_RS14345_CDS_1, CLO1313_RS14960_CDS_1, CLO1313_RS09095_CDS_1, CLO1313_RS14795_CDS_1, CLO1313_RS05090_CDS_1, CLO1313_RS09485_CDS_1, CLO1313_RS05115_CDS_1, CLO1313_RS05100_CDS_1, CLO1313_RS00530_CDS_1, CLO1313_RS00535_CDS_1, CLO1313_RS01575_CDS_1, CLO1313_RS10635_CDS_1, CLO1313_RS10090_CDS_1, CLO1313_RS03505_CDS_1, CLO1313_RS13085_CDS_1, CLO1313_RS12060_CDS_1, CLO1313_RS05990_CDS_1, CLO1313_RS12550_CDS_1, CLO1313_RS06095_CDS_1, CLO1313_RS10375_CDS_1, CLO1313_RS13325_CDS_1, CLO1313_RS00245_CDS_1, CLO1313_RS15230_CDS_1, CLO1313_RS01215_CDS_1, CLO1313_RS14765_CDS_1, CLO1313_RS04985_CDS_1, CLO1313_RS14485_CDS_1, CLO1313_RS07105_CDS_1, CLO1313_RS12555_CDS_1, CLO1313_RS06790_CDS_1, CLO1313_RS09895_CDS_1, CLO1313_RS10590_CDS_1, CLO1313_RS10655_CDS_1, CLO1313_RS04405_CDS_1, CLO1313_RS07765_CDS_1, GenBank_NADH__quinone_oxidoreductase,_E_subunit, GenBank_ferredoxin, GenBank_NADH_dehydrogenase_quinone, GenBank_hydrogenase,_Fe__only, CLO1313_RS07925_CDS_1, CLO1313_RS11095_CDS_1, CLO1313_RS12830_CDS_1, CLO1313_RS02840_CDS_1, CLO1313_RS09060_CDS_1, CLO1313_RS09065_CDS_1, CLO1313_RS09070_CDS_1, CLO1313_RS10610_CDS_1, GenBank_Protein__tyrosine__phosphatase_1367, GenBank_Protein__tyrosine__phosphatase_2654, GenBank_phosphatidate_cytidylyltransferase, CLO1313_RS10430_CDS_1, CLO1313_RS10995_CDS_1, sulfatase, CLO1313_RS09440_CDS_1, GenBank_anaerobic_ribonucleoside__triphosphate_reductase